Cardiolipin Biosynthesis CL(16:0/18:0/18:2(9Z,12Z)/20:3(11Z,14Z,17Z)) (SMP0318276)

Organism: Mus musculus
Category: Metabolite Pathway / Metabolic

Summary
Cardiolipin (CL) is an important component of the inner mitochondrial membrane where it constitutes about 20% of the total lipid composition. It is essential for the optimal function of numerous enzymes that are involved in mitochondrial energy metabolism (Wikipedia). Cardiolipin biosynthesis occurs mainly in the mitochondria, but there also exists an alternative synthesis route for CDP-diacylglycerol that takes place in the endoplasmic reticulum. This second route may supplement this pathway. All membrane-localized enzymes are coloured dark green in the image. First, dihydroxyacetone phosphate (or glycerone phosphate) from glycolysis is used by the cytosolic enzyme glycerol-3-phosphate dehydrogenase [NAD(+)] to synthesize sn-glycerol 3-phosphate. Second, the mitochondrial outer membrane enzyme glycerol-3-phosphate acyltransferase esterifies an acyl-group to the sn-1 position of sn-glycerol 3-phosphate to form 1-acyl-sn-glycerol 3-phosphate (lysophosphatidic acid or LPA). Third, the enzyme 1-acyl-sn-glycerol-3-phosphate acyltransferase converts LPA into phosphatidic acid (PA or 1,2-diacyl-sn-glycerol 3-phosphate) by esterifying an acyl-group to the sn-2 position of the glycerol backbone. PA is then transferred to the inner mitochondrial membrane to continue cardiolipin synthesis. Fourth, magnesium-dependent phosphatidate cytidylyltransferase catalyzes the conversion of PA into CDP-diacylglycerol. Fifth, CDP-diacylglycerol--glycerol-3-phosphate 3-phosphatidyltransferase synthesizes phosphatidylglycerophosphate (PGP). Sixth, phosphatidylglycerophosphatase and protein-tyrosine phosphatase dephosphorylates PGP to form phosphatidylglycerol (PG). Last, cardiolipin synthase catalyzes the synthesis of cardiolipin by transferring a phosphatidyl group from a second CDP-diacylglycerol to PG. It requires a divalent metal cation cofactor.

Proteins
Glycerol-3-phosphate dehydrogenase [NAD(+)], cytoplasmic (Gpd1, P13707); Glycerol-3-phosphate dehydrogenase [NAD(+)], cytoplasmic (Gpd1, Q5DTS5); 1-Acyl-sn-glycerol-3-phosphate acyltransferase epsilon (Agpat5, Q9D1E8); 1-acyl-sn-glycerol-3-phosphate acyltransferase epsilon (Agpat5, Q8CGN6); Phosphatidate cytidylyltransferase 2 (Cds2, Q99L43); Phosphatidate cytidylyltransferase 2 (Cds2, Q6NSU1); CDP-diacylglycerol--glycerol-3-phosphate 3-phosphatidyltransferase, mitochondrial (Pgs1, Q8BHF7); CDP-diacylglycerol--glycerol-3-phosphate 3-phosphatidyltransferase, mitochondrial (Pgs1, Q8R4R7); Phosphatidylglycerophosphatase and protein-tyrosine phosphatase 1 (Ptpmt1, Q66GT5); Phosphatidylglycerophosphatase and protein-tyrosine phosphatase 1 (Ptpmt1, Q9D622); Glycerol-3-phosphate acyltransferase; Cardiolipin synthase

Genes in the diagram
Gpam, Crls1

Metabolites
CDP-DG(16:0/18:0); Coenzyme A; Cytidine monophosphate; Cytidine triphosphate; Dihydroxyacetone phosphate; Glycerol 3-phosphate; Hydrogen Ion; LysoPA(16:0/0:0); NAD; NADH; PA(16:0/18:0); PG(16:0/16:0); PGP(16:0/18:0); Phosphate; Pyrophosphate; Stearoyl-CoA; Water

Reactions among these elements
1. Dihydroxyacetone phosphate + NADH => Glycerol 3-phosphate + NAD; enzyme: Glycerol-3-phosphate dehydrogenase [NAD(+)], cytoplasmic (Gpd1)
2. LysoPA(16:0/0:0) + Stearoyl-CoA => PA(16:0/18:0) + Coenzyme A; enzyme: 1-Acyl-sn-glycerol-3-phosphate acyltransferase epsilon (Agpat5)
3. Cytidine triphosphate + PA(16:0/18:0) => Pyrophosphate + CDP-DG(16:0/18:0); enzyme: Phosphatidate cytidylyltransferase 2 (Cds2)
4. CDP-DG(16:0/18:0) + Glycerol 3-phosphate => PGP(16:0/18:0) + Cytidine monophosphate; enzyme: CDP-diacylglycerol--glycerol-3-phosphate 3-phosphatidyltransferase, mitochondrial (Pgs1)

References
PMID 3027100, PMID 3755721, PMID 3015943, PMID 1721057, PMID 16682971, PMID 16141072